A KEGG organism pathway
Organism: Vibrio anguillarum 775 (Prokaryotes > Bacteria > other Gammaproteobacteria > Vibrio) (part 7 of 8)
Derived from the reference map by orthology, which does not show that the pathway is active here.

## Further reactions
- CMP <=> Cytidine. CMP + H2O <=> Cytidine + Orthophosphate (R00511, EC 3.1.3.5, 3.1.3.-). Catalysed by 5'-nucleotidase: VAA_01644; 5'/3'-nucleotidase: VAA_00693; pyrimidine 5'-nucleotidase: VAA_01634; 5'-nucleotidase / UDP-sugar diphosphatase: VAA_03497.
- Cytidine <=> Uridine. Cytidine + H2O <=> Uridine + Ammonia (R01878, EC 3.5.4.5). Catalysed by cytidine deaminase: VAA_03099.
- Cytidine <=> Cytosine. Cytidine + Orthophosphate <=> Cytosine + alpha-D-Ribose 1-phosphate (R02296, EC 2.4.2.2). Catalysed by purine/pyrimidine-nucleoside phosphorylase: VAA_01269.
- CMP <=> Cytidine. ATP + Cytidine <=> ADP + CMP (R00513, EC 2.7.1.48). Catalysed by uridine kinase: VAA_02369.
- CMP <=> Cytidine. UTP + Cytidine <=> UDP + CMP (R00516). Catalysed by uridine kinase: VAA_02369.
- CMP <=> Cytidine. GTP + Cytidine <=> GDP + CMP (R00517, EC 2.7.1.48). Catalysed by uridine kinase: VAA_02369.
- CMP <=> Cytidine. dATP + Cytidine <=> dADP + CMP (R01548). Catalysed by uridine kinase: VAA_02369.
- CMP <=> Cytidine. dGTP + Cytidine <=> dGDP + CMP (R02091). Catalysed by uridine kinase: VAA_02369.
- CMP <=> Cytidine. dCTP + Cytidine <=> dCDP + CMP (R02371). Catalysed by uridine kinase: VAA_02369.
- CMP <=> Cytidine. dUTP + Cytidine <=> dUDP + CMP (R02372). Catalysed by uridine kinase: VAA_02369.
- CDP <=> CMP. ATP + CMP <=> ADP + CDP (R00512, EC 2.7.4.25). Catalysed by CMP/dCMP kinase: VAA_02290.
- dUDP <=> dUMP. ATP + dUMP <=> ADP + dUDP (R02098, EC 2.7.4.9). Catalysed by dTMP kinase: VAA_03338.
- dUMP <=> dCMP. dCMP + H2O <=> dUMP + Ammonia (R01663, EC 3.5.4.12). Catalysed by dCMP deaminase: VAA_02967.
- dUTP <=> UTP. UTP + Formate <=> dUTP + CO2 + H2O (R11635, EC 1.1.98.6). Catalysed by ribonucleoside-triphosphate reductase (formate): VAA_01597.
- CTP <=> dCTP. CTP + Formate <=> dCTP + CO2 + H2O (R11636, EC 1.1.98.6). Catalysed by ribonucleoside-triphosphate reductase (formate): VAA_01597.
- Glutaconyl-1-CoA <=> Crotonoyl-CoA. Glutaconyl-1-CoA <=> Crotonoyl-CoA + CO2 (R03028, EC 1.3.8.6, 7.2.4.5). Catalysed by carboxybiotin decarboxylase: VAA_00711, VAA_02021.
- L-Serine <=> D-Serine (R00589, EC 5.1.1.10). Catalysed by amino-acid racemase: VAA_01439.
- L-Serine <=> Dehydroalanine. L-Serine <=> Dehydroalanine + H2O (R00590, EC 4.3.1.17). Catalysed by L-serine dehydratase: VAA_01426, VAA_02309.
- L-Serine <=> 5,10-Methylenetetrahydromethanopterin. L-Serine + 5,6,7,8-Tetrahydromethanopterin <=> 5,10-Methylenetetrahydromethanopterin + Glycine + H2O (R09099, EC 2.1.2.1). Catalysed by glycine hydroxymethyltransferase: VAA_00999, VAA_01106.
- Chitin <=> N-Acetyl-D-glucosamine. Chitin + H2O <=> N-Acetyl-D-glucosamine + Chitin (R01206, EC 3.2.1.14). Catalysed by chitinase: VAA_02321, VAA_02862.
- Chitin <=> Chitobiose. Chitin + H2O <=> Chitobiose + Chitin (R02334, EC 3.2.1.14). Catalysed by chitinase: VAA_02321, VAA_02862.
- Chitobiose <=> N-Acetyl-D-glucosamine. Chitobiose + H2O <=> 2 N-Acetyl-D-glucosamine (R00022, EC 3.2.1.52). Catalysed by beta-N-acetylhexosaminidase: VAA_00421; hexosaminidase: VAA_00773, VAA_03539.
- Chitobiose <=> N-Acetyl-alpha-D-glucosamine 1-phosphate. Chitobiose + Orthophosphate <=> N-Acetyl-D-glucosamine + N-Acetyl-alpha-D-glucosamine 1-phosphate (R09942, EC 2.4.1.280). Catalysed by N,N'-diacetylchitobiose phosphorylase: VAA_00772.
- Uroporphyrinogen I <=> Coproporphyrinogen I. Uroporphyrinogen I <=> Coproporphyrinogen I + 4 CO2 (R04972, EC 4.1.1.37). Catalysed by uroporphyrinogen decarboxylase: VAA_00347.
- Hydroxyproline <=> L-1-Pyrroline-3-hydroxy-5-carboxylate. Hydroxyproline + NAD+ <=> L-1-Pyrroline-3-hydroxy-5-carboxylate + NADH + H+ (R03291, EC 1.5.1.2). Catalysed by pyrroline-5-carboxylate reductase: VAA_01658.
- Hydroxyproline <=> L-1-Pyrroline-3-hydroxy-5-carboxylate. Hydroxyproline + NADP+ <=> L-1-Pyrroline-3-hydroxy-5-carboxylate + NADPH + H+ (R03293, EC 1.5.1.2). Catalysed by pyrroline-5-carboxylate reductase: VAA_01658.
- alpha-D-Ribose 1-phosphate <=> D-Ribose 5-phosphate (R01057, EC 5.4.2.2, 5.4.2.7). Catalysed by phosphoglucomutase: VAA_03420; phosphopentomutase: VAA_02927, VAA_03669.
- UMP <=> UTP. UTP + H2O <=> UMP + Diphosphate (R00662, EC 3.6.1.9, 3.6.1.-). Catalysed by nucleoside triphosphate diphosphatase: VAA_03766; nucleoside triphosphate pyrophosphatase: VAA_01717; UTP pyrophosphatase: VAA_03071.
- UMP <=> Uridine. UMP + H2O <=> Uridine + Orthophosphate (R00963, EC 3.1.3.5, 3.1.3.-). Catalysed by 5'-nucleotidase: VAA_01644; 5'/3'-nucleotidase: VAA_00693; pyrimidine 5'-nucleotidase: VAA_01634; 5'-nucleotidase / UDP-sugar diphosphatase: VAA_03497.
- UMP <=> Uracil. UMP + Diphosphate <=> Uracil + 5-Phospho-alpha-D-ribose 1-diphosphate (R00966, EC 2.4.2.9). Catalysed by uracil phosphoribosyltransferase: VAA_03542.
- UMP <=> Uridine. UTP + Uridine <=> UDP + UMP (R00967). Catalysed by uridine kinase: VAA_02369.
- UMP <=> Uridine. GTP + Uridine <=> GDP + UMP (R00968, EC 2.7.1.48). Catalysed by uridine kinase: VAA_02369.
- UMP <=> Uridine. ITP + Uridine <=> IDP + UMP (R00970). Catalysed by uridine kinase: VAA_02369.
- UMP <=> Uridine. dGTP + Uridine <=> dGDP + UMP (R01880). Catalysed by uridine kinase: VAA_02369.
- UMP <=> Uridine. dTTP + Uridine <=> dTDP + UMP (R02097). Catalysed by uridine kinase: VAA_02369.
- UMP <=> Uridine. dCTP + Uridine <=> dCDP + UMP (R02327). Catalysed by uridine kinase: VAA_02369.
- UMP <=> Uridine. dUTP + Uridine <=> dUDP + UMP (R02332). Catalysed by uridine kinase: VAA_02369.
- UMP <=> Uracil. UMP + H2O <=> Uracil + D-Ribose 5-phosphate (R12955, EC 3.2.2.10). Catalysed by pyrimidine/purine-5'-nucleotide nucleosidase: VAA_01155.
- Riboflavin <=> FMN. FMN + H2O <=> Riboflavin + Orthophosphate (R00548, EC 3.1.3.102). Catalysed by FMN hydrolase / 5-amino-6-(5-phospho-D-ribitylamino)uracil phosphatase: VAA_01959.
- Thiamin diphosphate <=> Thiamin monophosphate. Thiamin diphosphate + H2O <=> Thiamin monophosphate + Orthophosphate (R00615, EC 3.6.1.-). Catalysed by ribosome biogenesis GTPase / thiamine phosphate phosphatase: VAA_00335, VAA_00982.
- Thiamin diphosphate <=> Thiamin triphosphate. Thiamin diphosphate + ADP <=> Thiamin triphosphate + AMP (R11319, EC 2.7.4.3). Catalysed by adenylate kinase: VAA_02109.
- Inositol 1-phosphate <=> myo-Inositol. Inositol 1-phosphate + H2O <=> myo-Inositol + Orthophosphate (R01185, EC 3.1.3.25). Catalysed by myo-inositol-1(or 4)-monophosphatase: VAA_00522.
- myo-Inositol <=> 2,4,6/3,5-Pentahydroxycyclohexanone. myo-Inositol + NAD+ <=> 2,4,6/3,5-Pentahydroxycyclohexanone + NADH + H+ (R01183, EC 1.1.1.18). Catalysed by myo-inositol 2-dehydrogenase / D-chiro-inositol 1-dehydrogenase: VAA_01471.
- 2,4,6/3,5-Pentahydroxycyclohexanone <=> 3D-3,5/4-Trihydroxycyclohexane-1,2-dione. 2,4,6/3,5-Pentahydroxycyclohexanone <=> 3D-3,5/4-Trihydroxycyclohexane-1,2-dione + H2O (R02782, EC 4.2.1.44). Catalysed by inosose dehydratase: VAA_01480.
- 3D-3,5/4-Trihydroxycyclohexane-1,2-dione <=> 5-Deoxy-D-glucuronate. 3D-3,5/4-Trihydroxycyclohexane-1,2-dione + H2O <=> 5-Deoxy-D-glucuronate (R08603, EC 3.7.1.22). Catalysed by 3D-(3,5/4)-trihydroxycyclohexane-1,2-dione acylhydrolase (decyclizing): VAA_01478.
- 5-Deoxy-D-glucuronate <=> 2-Deoxy-5-keto-D-gluconic acid (R08503, EC 5.3.1.30). Catalysed by 5-deoxy-glucuronate isomerase: VAA_01477.
- Menaquinone <=> Menaquinol. Menaquinone + H+ + NADH <=> Menaquinol + NAD+ (R02964, EC 1.6.5.2). Catalysed by NAD(P)H dehydrogenase (quinone): VAA_03492.
- 2-Polyprenyl-6-methoxyphenol <=> 2-Polyprenyl-6-methoxy-1,4-benzoquinone. 2-Polyprenyl-6-methoxyphenol + Oxygen <=> 2-Polyprenyl-6-methoxy-1,4-benzoquinone + H2O (R08773, EC 1.14.13.-). Catalysed by 2-octaprenyl-6-methoxyphenol hydroxylase: VAA_03789.
- 2-Polyprenyl-6-methoxy-1,4-benzoquinone <=> 2-Polyprenyl-3-methyl-6-methoxy-1,4-benzoquinone. 2-Polyprenyl-6-methoxy-1,4-benzoquinone + S-Adenosyl-L-methionine <=> 2-Polyprenyl-3-methyl-6-methoxy-1,4-benzoquinone + S-Adenosyl-L-homocysteine (R08774). Catalysed by demethylmenaquinone methyltransferase / 2-methoxy-6-polyprenyl-1,4-benzoquinol methylase: VAA_00570.
- 2-Polyprenyl-3-methyl-6-methoxy-1,4-benzoquinone <=> 2-Polyprenyl-3-methyl-5-hydroxy-6-methoxy-1,4-benzoquinone. 2-Polyprenyl-3-methyl-6-methoxy-1,4-benzoquinone + Reduced acceptor + Oxygen <=> 2-Polyprenyl-3-methyl-5-hydroxy-6-methoxy-1,4-benzoquinone + Acceptor + H2O (R08775, EC 1.14.13.-). Catalysed by 3-demethoxyubiquinol 3-hydroxylase: VAA_01086.
- Links Ubiquinol and Ubiquinone. 2 Ubiquinol + Oxygen + 4 H+ <=> 2 Ubiquinone + 2 H2O + 4 H+ (R11325, EC 7.1.1.7). Catalysed by cytochrome bd ubiquinol oxidase subunit I: VAA_01364, VAA_03161; cytochrome bd ubiquinol oxidase subunit II: VAA_01363, VAA_03160.
- L-Aspartate 4-semialdehyde <=> Carboxynorspermidine. 1,3-Diaminopropane + L-Aspartate 4-semialdehyde + NADPH + H+ <=> Carboxynorspermidine + H2O + NADP+ (R09080, EC 1.5.1.43). Catalysed by carboxynorspermidine synthase: VAA_01989.
- Carboxynorspermidine <=> Norspermidine. Carboxynorspermidine <=> Norspermidine + CO2 (R09082, EC 4.1.1.96). Catalysed by carboxynorspermidine decarboxylase: VAA_01988.
- meso-2,6-Diaminoheptanedioate <=> UDP-N-acetylmuramoyl-L-alanyl-gamma-D-glutamyl-meso-2,6-diaminopimelate. ATP + UDP-N-acetylmuramoyl-L-alanyl-D-glutamate + meso-2,6-Diaminoheptanedioate <=> ADP + Orthophosphate + UDP-N-acetylmuramoyl-L-alanyl-gamma-D-glutamyl-meso-2,6-diaminopimelate (R02788, EC 6.3.2.13). Catalysed by UDP-N-acetylmuramoyl-L-alanyl-D-glutamate--2,6-diaminopimelate ligase: VAA_03721.
- UDP-N-acetylmuramoyl-L-alanyl-gamma-D-glutamyl-meso-2,6-diaminopimelate <=> UDP-N-acetylmuramoyl-L-alanyl-D-glutamyl-6-carboxy-L-lysyl-D-alanyl-D-alanine. ATP + UDP-N-acetylmuramoyl-L-alanyl-gamma-D-glutamyl-meso-2,6-diaminopimelate + D-Alanyl-D-alanine <=> ADP + Orthophosphate + UDP-N-acetylmuramoyl-L-alanyl-D-glutamyl-6-carboxy-L-lysyl-D-alanyl-D-alanine (R04617, EC 6.3.2.10). Catalysed by UDP-N-acetylmuramoyl-tripeptide--D-alanyl-D-alanine ligase: VAA_03720.
- UDP-N-acetylmuramoyl-L-alanyl-D-glutamyl-6-carboxy-L-lysyl-D-alanyl-D-alanine <=> Undecaprenyl-diphospho-N-acetylmuramoyl-L-alanyl-D-glutamyl-meso-2,6-diaminopimeloyl-D-alanyl-D-alanine. UDP-N-acetylmuramoyl-L-alanyl-D-glutamyl-6-carboxy-L-lysyl-D-alanyl-D-alanine + di-trans,poly-cis-Undecaprenyl phosphate <=> UMP + Undecaprenyl-diphospho-N-acetylmuramoyl-L-alanyl-D-glutamyl-meso-2,6-diaminopimeloyl-D-alanyl-D-alanine (R05630, EC 2.7.8.13). Catalysed by phospho-N-acetylmuramoyl-pentapeptide-transferase: VAA_03719.
- Undecaprenyl-diphospho-N-acetylmuramoyl-L-alanyl-D-glutamyl-meso-2,6-diaminopimeloyl-D-alanyl-D-alanine <=> Undecaprenyl-diphospho-N-acetylmuramoyl-(N-acetylglucosamine)-L-alanyl-D-glutamyl-meso-2,6-diaminopimeloyl-D-alanyl-D-alanine. Undecaprenyl-diphospho-N-acetylmuramoyl-L-alanyl-D-glutamyl-meso-2,6-diaminopimeloyl-D-alanyl-D-alanine + UDP-N-acetyl-alpha-D-glucosamine <=> Undecaprenyl-diphospho-N-acetylmuramoyl-(N-acetylglucosamine)-L-alanyl-D-glutamyl-meso-2,6-diaminopimeloyl-D-alanyl-D-alanine + UDP (R05032, EC 2.4.1.227). Catalysed by UDP-N-acetylglucosamine--N-acetylmuramyl-(pentapeptide) pyrophosphoryl-undecaprenol N-acetylglucosamine transferase: VAA_03716.
- UDP-glucose <=> D-Glucose 1-phosphate. UDP-glucose + H2O <=> UMP + D-Glucose 1-phosphate (R00287, EC 3.6.1.9). Catalysed by nucleoside triphosphate diphosphatase: VAA_03766.
- Sucrose <=> D-Glucose + D-Fructose. Sucrose + H2O <=> D-Fructose + D-Glucose (R00801, EC 3.2.1.10, 3.2.1.26). Catalysed by oligo-1,6-glucosidase: VAA_02896; beta-fructofuranosidase: VAA_01379.
- alpha,alpha'-Trehalose 6-phosphate <=> D-Glucose. H2O + alpha,alpha'-Trehalose 6-phosphate <=> D-Glucose + D-Glucose 6-phosphate (R00837, EC 3.2.1.93). Catalysed by trehalose-6-phosphate hydrolase: VAA_01140.
- Cellobiose <=> D-Glucose. Cellobiose + H2O <=> 2 D-Glucose (R00306, EC 3.2.1.21). Catalysed by beta-glucosidase: VAA_01337.
- Cellulose <=> Cellodextrin. Cellulose + H2O <=> Cellulose + Cellodextrin (R11307, EC 3.2.1.4). Catalysed by endoglucanase: VAA_02387.
- Cellodextrin <=> Cellobiose. Cellodextrin + (n-2) H2O <=> (n-2) D-Glucose + Cellobiose (R02887, EC 3.2.1.21). Catalysed by beta-glucosidase: VAA_01337.
- Cellodextrin <=> Cellobiose (R11308, EC 3.2.1.4). Catalysed by endoglucanase: VAA_02387.
- beta-D-Glucoside <=> D-Glucose. beta-D-Glucoside + H2O <=> D-Glucose + ROH (R03527, EC 3.2.1.21). Catalysed by beta-glucosidase: VAA_01337.
- L-Arabinose <=> L-Ribulose (R01761, EC 5.3.1.4). Catalysed by L-arabinose isomerase: VAA_00565.
- O-Succinyl-L-homoserine <=> 2-Oxobutanoate. O-Succinyl-L-homoserine + H2O <=> 2-Oxobutanoate + Succinate + Ammonia (R00999, EC 2.5.1.48). Catalysed by cystathionine gamma-synthase: VAA_02582.
- O-Succinyl-L-homoserine <=> L-Homocysteine. O-Succinyl-L-homoserine + Hydrogen sulfide <=> L-Homocysteine + Succinate (R01288, EC 2.5.1.48). Catalysed by cystathionine gamma-synthase: VAA_02582.
- Nicotinate D-ribonucleotide <=> Deamino-NAD+. Deamino-NAD+ + H2O <=> AMP + Nicotinate D-ribonucleotide (R03004, EC 3.6.1.22, 3.6.1.9). Catalysed by NAD+ diphosphatase: VAA_00348; nucleoside triphosphate diphosphatase: VAA_03766.
- Nicotinate D-ribonucleotide <=> Nicotinate D-ribonucleoside. Nicotinate D-ribonucleotide + H2O <=> Nicotinate D-ribonucleoside + Orthophosphate (R03346, EC 3.1.3.5). Catalysed by 5'-nucleotidase: VAA_01644; 5'/3'-nucleotidase: VAA_00693; 5'-nucleotidase / UDP-sugar diphosphatase: VAA_03497.
- Nicotinate D-ribonucleoside <=> Nicotinate. Nicotinate D-ribonucleoside + Orthophosphate <=> Nicotinate + alpha-D-Ribose 1-phosphate + H+ (R02295, EC 2.4.2.1). Catalysed by purine-nucleoside phosphorylase: VAA_02913, VAA_03668.
- NAD+ <=> NADP+. ATP + NAD+ <=> ADP + NADP+ (R00104, EC 2.7.1.23). Catalysed by NAD+ kinase: VAA_01199.
- NAD+ <=> Nicotinamide. NAD+ + Histone N6-acetyl-L-lysine + H2O <=> Nicotinamide + Histone-L-lysine + O-Acetyl-ADP-ribose + H+ (R10633, EC 2.3.1.286). Catalysed by NAD-dependent protein deacetylase/lipoamidase: VAA_01830.
- NAD+ <=> Nicotinamide. NAD+ + Protein N6-acetyl-L-lysine + H2O <=> Nicotinamide + Protein lysine + O-Acetyl-ADP-ribose + H+ (R10634, EC 2.3.1.286). Catalysed by NAD-dependent protein deacetylase/lipoamidase: VAA_01830.
- NAD+ <=> NADP+. NADPH + NAD+ + H+ <=> NADP+ + NADH + H+ (R13176, EC 7.1.1.1). Catalysed by proton-translocating NAD(P)+ transhydrogenase subunit alpha: VAA_04291; proton-translocating NAD(P)+ transhydrogenase subunit beta: VAA_04290.
- dGDP <=> dGTP. dGTP + Pyruvate <=> dGDP + Phosphoenolpyruvate (R01858, EC 2.7.1.40). Catalysed by pyruvate kinase: VAA_00177, VAA_01561, VAA_03328.
- dGDP <=> dGMP. ATP + dGMP <=> ADP + dGDP (R02090, EC 2.7.4.8). Catalysed by guanylate kinase: VAA_00618.
- dCDP <=> dCMP. ATP + dCMP <=> ADP + dCDP (R01665, EC 2.7.4.25). Catalysed by CMP/dCMP kinase: VAA_02290.
- L-Alanine <=> Pyruvate. L-Alanine + NAD+ + H2O <=> Pyruvate + Ammonia + NADH + H+ (R00396, EC 1.4.1.1). Catalysed by alanine dehydrogenase: VAA_02281.
- L-Alanine <=> D-Alanine (R00401, EC 5.1.1.1). Catalysed by alanine racemase: VAA_00263, VAA_01439.
- L-Citrulline <=> L-Arginine. L-Arginine + H2O <=> L-Citrulline + Ammonia (R00552, EC 3.5.3.6). Catalysed by arginine deiminase: VAA_01711, VAA_02563.
- L-Arginine <=> D-Arginine (R00567, EC 5.1.1.10). Catalysed by amino-acid racemase: VAA_01439.
- Indole <=> L-Tryptophan. L-Tryptophan + H2O <=> Indole + Pyruvate + Ammonia (R00673, EC 4.1.99.1). Catalysed by tryptophanase: VAA_01202.
- Indole <=> L-Tryptophan. L-Serine + Indole <=> L-Tryptophan + H2O (R00674, EC 4.2.1.20). Catalysed by tryptophan synthase alpha chain: VAA_02252; tryptophan synthase beta chain: VAA_02251.
- Pyridoxal phosphate <=> Pyridoxamine phosphate. Pyridoxamine phosphate + H2O + Oxygen <=> Pyridoxal phosphate + Ammonia + Hydrogen peroxide (R00277, EC 1.4.3.5). Catalysed by pyridoxamine 5'-phosphate oxidase: VAA_01918.
- D-Gluconic acid <=> 6-Phospho-D-gluconate. ATP + D-Gluconic acid <=> ADP + 6-Phospho-D-gluconate (R01737, EC 2.7.1.12). Catalysed by gluconokinase: VAA_03279.
- O-Phospho-L-serine <=> L-Cysteine. O-Phospho-L-serine + Hydrogen sulfide <=> L-Cysteine + Orthophosphate (R07274, EC 2.5.1.47). Catalysed by cysteine synthase: VAA_01082, VAA_03307.
- Thymine <=> Thymidine. Thymidine + Orthophosphate <=> Thymine + 2-Deoxy-D-ribose 1-phosphate (R01570, EC 2.4.2.2, 2.4.2.4). Catalysed by thymidine phosphorylase: VAA_03670; purine/pyrimidine-nucleoside phosphorylase: VAA_01269.
- Thymidine <=> dTMP. ATP + Thymidine <=> ADP + dTMP (R01567, EC 2.7.1.21). Catalysed by thymidine kinase: VAA_02154.
- dTTP <=> dTMP. dTTP + H2O <=> dTMP + Diphosphate (R11323, EC 3.6.1.9, 3.6.1.-). Catalysed by nucleoside triphosphate diphosphatase: VAA_03766; nucleoside triphosphate pyrophosphatase: VAA_01717.
- dTMP <=> Thymine. dTMP + H2O <=> Thymine + 2-Deoxy-D-ribose 1-phosphate (R12956, EC 3.2.2.10). Catalysed by pyrimidine/purine-5'-nucleotide nucleosidase: VAA_01155.
- Thymidine <=> dTMP. dTMP + H2O <=> Thymidine + Orthophosphate (R01569, EC 3.1.3.5, 3.1.3.89, 3.1.3.-). Catalysed by 5'-nucleotidase: VAA_01644; 5'/3'-nucleotidase: VAA_00693; 5'-deoxynucleotidase: VAA_3320; pyrimidine 5'-nucleotidase: VAA_01634; 5'-nucleotidase / UDP-sugar diphosphatase: VAA_03497.
- 7,8-Diaminononanoate <=> 8-Amino-7-(carboxyamino)nonanoate. 7,8-Diaminononanoate + CO2 <=> 8-Amino-7-(carboxyamino)nonanoate (R12933, EC 6.3.3.3). Catalysed by dethiobiotin synthetase: VAA_03226.
- 3-Hydroxypimeloyl-CoA <=> 3-Oxopimeloyl-CoA. 3-Hydroxypimeloyl-CoA + NAD+ <=> 3-Oxopimeloyl-CoA + NADH + H+ (R05305, EC 1.1.1.35). Catalysed by 3-hydroxyacyl-CoA dehydrogenase / enoyl-CoA hydratase / 3-hydroxybutyryl-CoA epimerase: VAA_02360; 3-hydroxyacyl-CoA dehydrogenase / enoyl-CoA hydratase / 3-hydroxybutyryl-CoA epimerase / enoyl-CoA isomerase: VAA_00818.
- 3-Oxopimeloyl-CoA <=> Glutaryl-CoA. 3-Oxopimeloyl-CoA + CoA <=> Glutaryl-CoA + Acetyl-CoA (R05586, EC 2.3.1.16). Catalysed by acetyl-CoA acyltransferase: VAA_00819, VAA_02362.
- Biotin <=> Biotinyl-5'-AMP. ATP + Biotin <=> Diphosphate + Biotinyl-5'-AMP (R01074, EC 6.3.4.15). Catalysed by BirA family transcriptional regulator, biotin operon repressor / biotin---[acetyl-CoA-carboxylase] ligase: VAA_00048.
- Biotinyl-5'-AMP <=> Holo-[carboxylase]. Biotinyl-5'-AMP + Apo-[carboxylase] <=> AMP + Holo-[carboxylase] (R05145, EC 6.3.4.15). Catalysed by BirA family transcriptional regulator, biotin operon repressor / biotin---[acetyl-CoA-carboxylase] ligase: VAA_00048.
- HCO3- <=> CO2. HCO3- + H+ <=> CO2 + H2O (R10092, EC 4.2.1.1). Catalysed by carbonic anhydrase: VAA_00745; carbonic anhydrase: VAA_00888.
- Starch <=> Dextrin. Starch <=> Dextrin + Maltose (R02112, EC 3.2.1.1). Catalysed by alpha-amylase: VAA_00917, VAA_02937.
- Maltodextrin <=> Maltose. Maltodextrin + H2O <=> Maltose (R11262, EC 3.2.1.1). Catalysed by alpha-amylase: VAA_00917, VAA_02937.
- Maltose <=> D-Glucose. Amylose + n D-Glucose <=> n Maltose (R05196, EC 2.4.1.25). Catalysed by 4-alpha-glucanotransferase: VAA_01940.
- Tetrahydrobiopterin <=> 4a-Hydroxytetrahydrobiopterin. L-Phenylalanine + Tetrahydrobiopterin + Oxygen <=> L-Tyrosine + 4a-Hydroxytetrahydrobiopterin (R07211, EC 1.14.16.1). Catalysed by phenylalanine-4-hydroxylase: VAA_02977.
- 4a-Hydroxytetrahydrobiopterin <=> Dihydrobiopterin. 4a-Hydroxytetrahydrobiopterin <=> Dihydrobiopterin + H2O (R04734, EC 4.2.1.96). Catalysed by 4a-hydroxytetrahydrobiopterin dehydratase: VAA_02978.
- Tetrahydrobiopterin <=> 7,8-Dihydrobiopterin. Tetrahydrobiopterin + NADP+ <=> 7,8-Dihydrobiopterin + NADPH + H+ (R11765, EC 1.5.1.3). Catalysed by dihydrofolate reductase: VAA_01677.
- O-Acetyl-L-serine <=> S-Sulfo-L-cysteine. O-Acetyl-L-serine + Thiosulfate <=> S-Sulfo-L-cysteine + Acetate (R03132, EC 2.5.1.144). Catalysed by S-sulfo-L-cysteine synthase (O-acetyl-L-serine-dependent): VAA_00698.
- Naringenin <=> Naringenin 7-O-beta-D-glucoside. Naringenin 7-O-beta-D-glucoside + H2O <=> Naringenin + beta-D-Glucose (R13081, EC 3.2.1.21). Catalysed by beta-glucosidase: VAA_01337.
- L-2,4-Diaminobutanoate <=> 1,3-Diaminopropane. L-2,4-Diaminobutanoate <=> 1,3-Diaminopropane + CO2 (R07650, EC 4.1.1.86). Catalysed by L-2,4-diaminobutyrate decarboxylase: VAA_00889.
- (S)-4-Hydroxymandelonitrile <=> Dhurrin. Dhurrin + H2O <=> (S)-4-Hydroxymandelonitrile + beta-D-Glucose (R10035, EC 3.2.1.21). Catalysed by beta-glucosidase: VAA_01337.
- Reduced FMN <=> FMN. Reduced FMN + NADP+ <=> FMN + NADPH + H+ (R05706, EC 1.5.1.38). Catalysed by FMN reductase (NADPH): VAA_00547.
- Reduced FMN <=> Prenylated FMNH2. Dimethylallyl phosphate + Reduced FMN <=> Prenylated FMNH2 + Orthophosphate (R11225, EC 2.5.1.129). Catalysed by flavin prenyltransferase: VAA_02728.
- L-Ribulose 5-phosphate <=> L-Ribulose. ATP + L-Ribulose <=> ADP + L-Ribulose 5-phosphate (R02439, EC 2.7.1.16). Catalysed by L-ribulokinase: VAA_00563.
- S-(Hydroxymethyl)glutathione <=> S-Formylglutathione. S-(Hydroxymethyl)glutathione + NAD+ <=> S-Formylglutathione + NADH + H+ (R06983, EC 1.1.1.284). Catalysed by S-(hydroxymethyl)glutathione dehydrogenase / alcohol dehydrogenase: VAA_01187.
- S-Formylglutathione <=> Formate. S-Formylglutathione + H2O <=> Formate + Glutathione (R00527, EC 3.1.2.12). Catalysed by S-formylglutathione hydrolase: VAA_01188.
- Trimethylamine <=> Trimethylamine N-oxide. Trimethylamine + 2 Ferricytochrome c + H2O <=> Trimethylamine N-oxide + 2 Ferrocytochrome c + 2 H+ (R02560, EC 1.7.2.3). Catalysed by trimethylamine-N-oxide reductase (cytochrome c): VAA_02145; trimethylamine-N-oxide reductase (cytochrome c): VAA_01447.
- Molybdoenzyme molybdenum cofactor <=> Guanylyl molybdenum cofactor. Molybdoenzyme molybdenum cofactor + GTP <=> Guanylyl molybdenum cofactor + Diphosphate (R11581, EC 2.7.7.77). Catalysed by molybdenum cofactor guanylyltransferase: VAA_01818.
- 5-Oxoproline <=> L-Glutamate. ATP + 5-Oxoproline + 2 H2O <=> ADP + Orthophosphate + L-Glutamate (R00251, EC 3.5.2.9). Catalysed by 5-oxoprolinase (ATP-hydrolysing) subunit A: VAA_01508; 5-oxoprolinase (ATP-hydrolysing) subunit C: VAA_01506.
- Propanoate <=> Propanoyl-CoA. ATP + Propanoate + CoA <=> AMP + Diphosphate + Propanoyl-CoA (R00925, EC 6.2.1.1, 6.2.1.17). Catalysed by acetyl-CoA synthetase: VAA_02547; propionyl-CoA synthetase: VAA_02062.
- Propanoate <=> Propanoyl phosphate. ATP + Propanoate <=> ADP + Propanoyl phosphate (R01353, EC 2.7.2.1). Catalysed by acetate kinase: VAA_03004, VAA_03242.
- D-Tagatose 6-phosphate <=> D-Tagatose 1,6-bisphosphate. D-Tagatose 6-phosphate + ATP <=> D-Tagatose 1,6-bisphosphate + ADP (R03236, EC 2.7.1.11). Catalysed by 6-phosphofructokinase 1: VAA_02577.
- D-Tagatose 6-phosphate <=> D-Tagatose 1,6-bisphosphate. CTP + D-Tagatose 6-phosphate <=> CDP + D-Tagatose 1,6-bisphosphate (R03237, EC 2.7.1.11). Catalysed by 6-phosphofructokinase 1: VAA_02577.
- D-Tagatose 6-phosphate <=> D-Tagatose 1,6-bisphosphate. UTP + D-Tagatose 6-phosphate <=> UDP + D-Tagatose 1,6-bisphosphate (R03238, EC 2.7.1.11). Catalysed by 6-phosphofructokinase 1: VAA_02577.
- D-Tagatose 6-phosphate <=> D-Tagatose 1,6-bisphosphate. ITP + D-Tagatose 6-phosphate <=> IDP + D-Tagatose 1,6-bisphosphate (R03239, EC 2.7.1.11). Catalysed by 6-phosphofructokinase 1: VAA_02577.
- myo-Inositol 4-phosphate <=> myo-Inositol. myo-Inositol 4-phosphate + H2O <=> myo-Inositol + Orthophosphate (R01186, EC 3.1.3.25). Catalysed by myo-inositol-1(or 4)-monophosphatase: VAA_00522.
- Putrescine <=> N-Acetylputrescine. Acetyl-CoA + Putrescine <=> CoA + N-Acetylputrescine (R01154, EC 2.3.1.57). Catalysed by diamine N-acetyltransferase: VAA_01303.
- Putrescine <=> Carboxyspermidine. Putrescine + L-Aspartate 4-semialdehyde + NADPH + H+ <=> Carboxyspermidine + H2O + NADP+ (R09079, EC 1.5.1.43). Catalysed by carboxynorspermidine synthase: VAA_01989.
- Carboxyspermidine <=> Spermidine. Carboxyspermidine <=> Spermidine + CO2 (R09081, EC 4.1.1.96). Catalysed by carboxynorspermidine decarboxylase: VAA_01988.
- 3,4-Dihydroxymandelaldehyde <=> 3,4-Dihydroxyphenylethyleneglycol. 3,4-Dihydroxyphenylethyleneglycol + NAD+ <=> 3,4-Dihydroxymandelaldehyde + NADH + H+ (R04880, EC 1.1.1.1). Catalysed by S-(hydroxymethyl)glutathione dehydrogenase / alcohol dehydrogenase: VAA_01187; acetaldehyde dehydrogenase / alcohol dehydrogenase: VAA_03354; alcohol dehydrogenase: VAA_01457.
- L-Glutamate 5-semialdehyde <=> L-Glutamate. L-Glutamate 5-semialdehyde + NAD+ + H2O <=> L-Glutamate + NADH + H+ (R00245, EC 1.2.1.88). Catalysed by RHH-type transcriptional regulator, proline utilization regulon repressor / proline dehydrogenase / delta 1-pyrroline-5-carboxylate dehydrogenase: VAA_01923.
- 3'-Phosphoadenylyl sulfate <=> Adenylyl sulfate. 3'-Phosphoadenylyl sulfate + H2O <=> Adenylyl sulfate + Orthophosphate (R00508, EC 3.1.3.7). Catalysed by 3'(2'), 5'-bisphosphate nucleotidase: VAA_00642.
- D-Galactose <=> D-Tagatose (R13545, EC 5.3.1.4). Catalysed by L-arabinose isomerase: VAA_00565.
- Lactose <=> alpha-D-Glucose + D-Galactose. Lactose + H2O <=> alpha-D-Glucose + D-Galactose (R01678, EC 3.2.1.23). Catalysed by beta-galactosidase: VAA_00466.
- Raffinose <=> Sucrose. Raffinose + H2O <=> D-Galactose + Sucrose (R01103, EC 3.2.1.22). Catalysed by alpha-galactosidase: VAA_02143.
- Raffinose <=> Melibiose. Raffinose + H2O <=> Melibiose + D-Fructose (R02410, EC 3.2.1.26). Catalysed by beta-fructofuranosidase: VAA_01379.
- Melibiose <=> D-Glucose. Melibiose + H2O <=> D-Galactose + D-Glucose (R01101, EC 3.2.1.22). Catalysed by alpha-galactosidase: VAA_02143.
- Stachyose <=> D-Gal alpha 1->6D-Gal alpha 1->6D-Glucose. Stachyose + H2O <=> D-Gal alpha 1->6D-Gal alpha 1->6D-Glucose + D-Fructose (R03635, EC 3.2.1.26). Catalysed by beta-fructofuranosidase: VAA_01379.
- D-Gal alpha 1->6D-Gal alpha 1->6D-Glucose <=> D-Galactose. D-Gal alpha 1->6D-Gal alpha 1->6D-Glucose + H2O <=> D-Galactose + Melibiose (R05549, EC 3.2.1.22). Catalysed by alpha-galactosidase: VAA_02143.
- Raffinose <=> Stachyose. Stachyose + H2O <=> Raffinose + D-Galactose (R03634, EC 3.2.1.22). Catalysed by alpha-galactosidase: VAA_02143.
- sn-Glycerol 3-phosphate <=> Glycerone phosphate. sn-Glycerol 3-phosphate + NAD+ <=> Glycerone phosphate + NADH + H+ (R00842, EC 1.1.1.94). Catalysed by glycerol-3-phosphate dehydrogenase (NAD(P)+): VAA_02613.
- sn-Glycerol 3-phosphate <=> Glycerone phosphate. sn-Glycerol 3-phosphate + NADP+ <=> Glycerone phosphate + NADPH + H+ (R00844, EC 1.1.1.94). Catalysed by glycerol-3-phosphate dehydrogenase (NAD(P)+): VAA_02613.
- sn-Glycerol 3-phosphate <=> Glycerol. ATP + Glycerol <=> ADP + sn-Glycerol 3-phosphate (R00847, EC 2.7.1.30). Catalysed by glycerol kinase: VAA_01539.
- sn-Glycerol 3-phosphate <=> Glycerone phosphate. sn-Glycerol 3-phosphate + FAD <=> Glycerone phosphate + FADH2 (R00848, EC 1.1.5.3). Catalysed by glycerol-3-phosphate dehydrogenase: VAA_01537, VAA_01551; glycerol-3-phosphate dehydrogenase subunit B: VAA_01536; glycerol-3-phosphate dehydrogenase subunit C: VAA_01535.
- sn-Glycerol 3-phosphate <=> 1-Acyl-sn-glycerol 3-phosphate. Acyl phosphate + sn-Glycerol 3-phosphate <=> 1-Acyl-sn-glycerol 3-phosphate + Orthophosphate (R12241, EC 2.3.1.275). Catalysed by acyl phosphate:glycerol-3-phosphate acyltransferase: VAA_00685.
- 1,2-Diacyl-sn-glycerol <=> Phosphatidate. ATP + 1,2-Diacyl-sn-glycerol <=> ADP + Phosphatidate (R02240, EC 2.7.1.107). Catalysed by diacylglycerol kinase (ATP): VAA_00362, VAA_00934, VAA_02047.
- 1,2-Diacyl-sn-glycerol <=> 1,2-Diacyl-3-alpha-D-glucosyl-sn-glycerol. UDP-glucose + 1,2-Diacyl-sn-glycerol <=> UDP + 1,2-Diacyl-3-alpha-D-glucosyl-sn-glycerol (R10850, EC 2.4.1.337). Catalysed by 1,2-diacylglycerol 3-alpha-glucosyltransferase: VAA_01123.
- N-Acetyl-D-glucosamine 6-phosphate <=> D-Glucosamine 6-phosphate. N-Acetyl-D-glucosamine 6-phosphate + H2O <=> D-Glucosamine 6-phosphate + Acetate (R02059, EC 3.5.1.25). Catalysed by N-acetylglucosamine-6-phosphate deacetylase: VAA_02102.

Name of this pathway: Metabolic pathways - Vibrio anguillarum 775
KEGG pathway van01100
